KBase model GCF_000697965.2: Ubiquinone and other terpenoid-quinone biosynthesis
Organism: Ensifer adhaerens
16 reactions and 21 genes.
The model file names no subsystems; reactions are grouped by the subsystem or pathway that their identifiers have in BiGG, VMH, KEGG or MetaCyc, so a group may be only a fragment of its pathway.

- S-Adenosyl-L-methionine + 2-Octaprenyl-6-methoxy-1,4-benzoquinone => S-Adenosyl-homocysteine + H+ + 2-Octaprenyl-3-methyl-6-methoxy-1,4-benzoquinone in the cytosol. rxn03397_c0 (EC 2.1.1.201), encoded by FA04_RS10315 and FA04_RS23855.
- S-Adenosyl-L-methionine + 2-Octaprenyl-3-methyl-5-hydroxy-6-methoxy-1,4-benzoquinone <=> S-Adenosyl-homocysteine + H+ + Ubiquinone-8 in the cytosol. 3-demethylubiquinone-9 3-o-methyltransferase (EC 2.1.1.64), encoded by ubiG [FA04_RS13645].
- S-Adenosyl-L-methionine + 2-Octaprenyl-6-hydroxyphenol <=> S-Adenosyl-homocysteine + H+ + 2-Octaprenyl-6-methoxyphenol in the cytosol. S-adenosyl-L-methionine:3-(all-trans-octaprenyl)benzene-1,2-diol 2-O-methyltransferase (EC 2.1.1.222), encoded by ubiG [FA04_RS13645].
- NADPH + O2 + H+ + 2-Octaprenyl-3-methyl-6-methoxy-1,4-benzoquinone => H2O + NADP + 2-Octaprenyl-3-methyl-5-hydroxy-6-methoxy-1,4-benzoquinone in the cytosol. 2-Octaprenyl-3-methyl-6-methoxy-1,4-benzoquinone ,NADPH2:oxygen oxidoreductase (EC 1.14.13.-), encoded by FA04_RS16985.
- 2-Oxoglutarate + L-Tyrosine <=> L-Glutamate + p-hydroxyphenylpyruvate in the cytosol. L-Tyrosine:2-oxoglutarate aminotransferase (EC 2.6.1.1, 2.6.1.5, 2.6.1.57), encoded by (pdxR [FA04_RS10115] and FA04_RS17465 and pdxR [FA04_RS29110] and tatA [FA04_RS19300] and FA04_RS27140 and FA04_RS11880 and FA04_RS06640 and FA04_RS28155 and pdxR [FA04_RS28170] and FA04_RS07660 and FA04_RS03915) or (hisC [FA04_RS14165] and hisC [FA04_RS17370]).
- O2 + p-hydroxyphenylpyruvate <=> CO2 + Homogentisate in the cytosol. 4-Hydroxyphenylpyruvate:oxygen oxidoreductase (hydroxylating,decarboxylating) (EC 1.13.11.27), encoded by FA04_RS32220 and hppD [FA04_RS15985].
- S-Adenosyl-L-methionine + Demethylphylloquinone => S-Adenosyl-homocysteine + H+ + Vitamin K1 in the cytosol. rxn04674 (EC 2.1.1.163), encoded by FA04_RS10315 and FA04_RS23855.
- Chorismate => Isochorismate in the cytosol. Chorismate hydroxymutase (EC 5.4.4.2, 5.4.99.6), no gene assigned.
- SHCHC => H2O + Succinylbenzoate in the cytosol. (1R,6R)-6-hydroxy-2-succinylcyclohexa-2,4-diene-1-carboxylate hydrolyase (2-succinylbenzoate-forming) (EC 4.2.1.113), no gene assigned.
- ATP + CoA + Succinylbenzoate => PPi + AMP + H+ + Succinylbenzoyl-CoA in the cytosol. O-Succinylbenzoate:CoA ligase (AMP-forming) (EC 6.2.1.26), no gene assigned.
- Succinylbenzoyl-CoA => CoA + 1-4-Dihydroxy-2-naphthoate in the cytosol. O-Succinylbenzoyl-CoA 1,4-dihydroxy-2-naphthoate-lyase (EC 4.1.3.36), no gene assigned.
- Chorismate => Pyruvate + 4-Hydroxybenzoate in the cytosol. chorismate pyruvate-lyase (4-hydroxybenzoate-forming) (EC 4.1.3.40), no gene assigned.
- 4-Hydroxybenzoate + Solanesyl diphosphate <=> PPi + H+ + Nonaprenyl-4-hydroxybenzoate in the cytosol. solanesyl-diphosphate:4-hydroxybenzoate nonaprenyltransferase (EC 2.5.1.39), encoded by ubiA [FA04_RS10090] and ubiA [FA04_RS02465].
- 4-Hydroxybenzoate + Farnesylfarnesylgeraniol => PPi + H+ + 3-Octaprenyl-4-hydroxybenzoate in the cytosol. all-trans-octaprenyl-diphosphate:4-hydroxybenzoate 3-octaprenyltransferase (EC 2.5.1.-, 2.5.1.39), encoded by ubiA [FA04_RS10090] and ubiA [FA04_RS02465].
- H+ + 3-Octaprenyl-4-hydroxybenzoate => CO2 + 2-Octaprenylphenol in the cytosol. 3-octaprenyl-4-hydroxybenzoate carboxy-lyase (EC 4.1.1.-), encoded by FA04_RS23695 or (FA04_RS23690 and FA04_RS29730).
- NADPH + O2 + H+ + 2-Octaprenylphenol => H2O + NADP + 2-Octaprenyl-6-hydroxyphenol in the cytosol. rxn03394 (EC 1.14.13.-), encoded by ubiB [FA04_RS19750].

Genes: ubiG, ubiA, FA04_RS10315, FA04_RS23855, pdxR, FA04_RS17465, tatA, FA04_RS27140, FA04_RS11880, FA04_RS06640, FA04_RS28155, FA04_RS07660, FA04_RS03915, hisC, FA04_RS16985, FA04_RS32220, hppD, FA04_RS23695, FA04_RS23690, FA04_RS29730, ubiB